Phenylalanine, tyrosine and tryptophan biosynthesis in Bacillus anthracis str. 'Ames Ancestor'
Subsystem of Path2Models BMID000000141590, a genome-scale metabolic model of Bacillus anthracis str. 'Ames Ancestor'. It holds 31 reactions and 20 genes.
The model assigns no subsystems; reactions are grouped by the KEGG pathway of their KEGG reaction, so a group may be only a fragment of its pathway. Arrows are two-way because the pipeline did not curate directions.

1. L-serine hydro-lyase [adding 1-C-(indol-3-yl)glycerol 3-phosphate; L-tryptophan and glyceraldehyde-3-phosphate-forming] (MNXR5139_i), EC 4.2.1.20
   H2O + D-glyceraldehyde 3-phosphate + L-tryptophan zwitterion <=> L-serine + (1S,2R)-1-C-(indol-3-yl)glycerol 3-phosphate(2-)  (intracellular)
   Genes: trpB or trpA

2. (1S,2R)-1-C-(indol-3-yl)glycerol 3-phosphate D-glyceraldehyde-3-phosphate-lyase (MNXR5141_i), EC 4.1.2.8, 4.2.1.20
   indole + D-glyceraldehyde 3-phosphate <=> (1S,2R)-1-C-(indol-3-yl)glycerol 3-phosphate(2-)  (intracellular)
   Genes: trpA

3. 1-(2-Carboxyphenylamino)-1-deoxy-D-ribulose-5-phosphate carboxy-lyase(cyclizing) (MNXR3091_i), EC 4.1.1.48
   H(+) + 1-(2-carboxylatophenylamino)-1-deoxy-D-ribulose 5-phosphate(3-) <=> CO(2) + H2O + (1S,2R)-1-C-(indol-3-yl)glycerol 3-phosphate(2-)  (intracellular)
   Genes: trpC

4. prephenate hydro-lyase (decarboxylating; phenylpyruvate-forming) (MNXR4404_i), EC 1.3.1.12, 4.2.1.51, 4.2.1.91
   H(+) + prephenate <=> CO(2) + H2O + keto-phenylpyruvate  (intracellular)
   Genes: pheA

5. L-arogenate hydro-lyase (decarboxylating; L-phenylalanine-forming) (MNXR8552_i), EC 4.2.1.51, 4.2.1.91
   H(+) + L-arogenate(1-) <=> CO(2) + H2O + L-phenylalanine  (intracellular)
   Genes: pheA

6. Prephenate:NAD+ oxidoreductase(decarboxylating) (MNXR4402_i), EC 1.3.1.12, 1.3.1.43, 1.3.1.52
   prephenate + NAD(+) <=> NADH(2-) + CO(2) + 3-(4-hydroxyphenyl)pyruvate  (intracellular)
   Genes: tyrA

7. L-tyrosine:2-oxoglutarate aminotransferase (MNXR32524_i), EC 2.6.1.1, 2.6.1.5, 2.6.1.57, 2.6.1.9
   2-oxoglutarate + L-tyrosine zwitterion <=> 3-(4-hydroxyphenyl)pyruvate + L-glutamate  (intracellular)
   Genes: aspB or hisC or hisC

8. Prephenate:NADP+ oxidoreductase(decarboxylating) (MNXR4403_i), EC 1.3.1.13, 1.3.1.43
   CO(2) + 3-(4-hydroxyphenyl)pyruvate + NADPH <=> NADP(+) + prephenate  (intracellular)
   Genes: tyrA

9. Shikimate:NADP+ 3-oxidoreductase (MNXR55917_i), EC 1.1.1.25, 1.1.1.282
   H(+) + NADPH + 3-Dehydroshikimate <=> NADP(+) + shikimate  (intracellular)
   Genes: aroE

10. ATP:shikimate 3-phosphotransferase (MNXR4842_i), EC 2.7.1.71
   H(+) + 3-phosphoshikimate + ADP <=> ATP + shikimate  (intracellular)
   Genes: aroK

11. Shikimate:pyrroloquinoline-quinone 3-oxidoreductase (MNXR59365_i), EC 1.1.5.8, 1.1.99.25
   3-Dehydroshikimate + pyrroloquinoline quinol(3-) <=> pyrroloquinoline quinone + shikimate  (intracellular)
   Genes: aroE

12. shikimate:NAD+ 3-oxidoreductase (MNXR56274_i), EC 1.1.1.-, 1.1.1.25, 1.1.1.282
   H(+) + NADH(2-) + 3-Dehydroshikimate <=> shikimate + NAD(+)  (intracellular)
   Genes: aroE

13. L-phenylalanine:NAD+ oxidoreductase (deaminating) (MNXR7121_i), EC 1.4.1.20, 1.4.1.9
   H2O + NAD(+) + L-phenylalanine <=> H(+) + NADH(2-) + NH4(+) + keto-phenylpyruvate  (intracellular)
   Genes: hisC or aspB or hisC

14. chorismate pyruvate-lyase (amino-accepting; anthranilate-forming) (MNXR729_i), EC 4.1.3.27
   H(+) + anthranilate + H2O + pyruvate <=> NH4(+) + chorismate(2-)  (intracellular)
   Genes: trpE or GBAA_RS06415

15. 5-O-(1-Carboxyvinyl)-3-phosphoshikimate phosphate-lyase (chorismate-forming) (MNXR1160_i), EC 4.2.3.5
   chorismate(2-) + phosphate <=> 5-O-(1-carboxylatovinyl)-3-phosphonatoshikimate  (intracellular)
   Genes: aroC or aroC

16. Phosphoenolpyruvate:3-phosphoshikimate 5-O-(1-carboxyvinyl)-transferase (MNXR4464_i), EC 2.5.1.19
   3-phosphoshikimate + phosphoenolpyruvate <=> 5-O-(1-carboxylatovinyl)-3-phosphonatoshikimate + phosphate  (intracellular)
   Genes: aroA

17. Chorismate pyruvate-lyase (amino-accepting) (MNXR32743_i), EC 4.1.3.27
   H(+) + anthranilate + pyruvate + L-glutamate <=> chorismate(2-) + L-glutamine zwitterion  (intracellular)
   Genes: trpE or GBAA_RS06415

18. Chorismate pyruvatemutase (MNXR1159_i), EC 5.4.99.5
   chorismate(2-) <=> prephenate  (intracellular)
   Genes: GBAA_RS14555

19. L-Phenylalanine:oxygen oxidoreductase (deaminating) (MNXR10200_i), EC 1.4.3.2
   H2O + dioxygen + L-phenylalanine <=> NH4(+) + keto-phenylpyruvate + hydrogen peroxide  (intracellular)
   Genes: hisC or aspB or hisC

20. L-Tyrosine:oxygen oxidoreductase (deaminating) (MNXR14134_i), EC 1.4.3.2
   H(+) + H2O + dioxygen + L-tyrosine zwitterion <=> H(+) + NH4(+) + 3-(4-hydroxyphenyl)pyruvate + hydrogen peroxide  (intracellular)
   Genes: hisC or aspB or hisC

21. L-tyrosine:pyruvate aminotransferase (MNXR18726_i), EC 2.6.1.58
   pyruvate + L-tyrosine zwitterion <=> 3-(4-hydroxyphenyl)pyruvate + L-alanine zwitterion  (intracellular)
   Genes: hisC or aspB or hisC

22. L-phenylalanine:pyruvate aminotransferase (MNXR8072_i), EC 2.6.1.58
   pyruvate + L-phenylalanine <=> keto-phenylpyruvate + L-alanine zwitterion  (intracellular)
   Genes: hisC or aspB or hisC

23. L-Phenylalanine:2-oxoglutarate aminotransferase (MNXR32168_i), EC 2.6.1.1, 2.6.1.24, 2.6.1.42, 2.6.1.5, 2.6.1.57, 2.6.1.58, 2.6.1.60, 2.6.1.7, 2.6.1.9
   2-oxoglutarate + L-phenylalanine <=> keto-phenylpyruvate + L-glutamate  (intracellular)
   Genes: hisC or hisC or aspB

24. L-Phenylalanine,tetrahydrobiopterin:oxygen oxidoreductase (4-hydroxylating) (MNXR4243_i), EC 1.14.16.1
   5,6,7,8-tetrahydrobiopterin + dioxygen + L-phenylalanine <=> H2O + D-erythro-7,8-dihydrobiopterin + L-tyrosine zwitterion  (intracellular)
   Genes: GBAA_RS22290

25. L-serine hydro-lyase (adding indole; L-tryptophan-forming) (MNXR5140_i), EC 4.2.1.122, 4.2.1.20
   H2O + L-tryptophan zwitterion <=> indole + L-serine  (intracellular)
   Genes: trpB or trpA

26. Phosphoenolpyruvate:D-erythrose-4-phosphate C-(1-carboxyvinyl)transferase (phosphate hydrolysing, 2-carboxy-2-oxoethyl-forming) (MNXR1486_i), EC 2.5.1.54, 4.1.2.15
   H2O + D-erythrose 4-phosphate(2-) + phosphoenolpyruvate <=> 7-phospho-2-dehydro-3-deoxy-D-arabino-heptonate + phosphate  (intracellular)
   Genes: GBAA_RS14555

27. 2-Dehydro-3-deoxy-D-arabino-heptonate 7-phosphate phosphate-lyase (cyclyzing) (MNXR1594_i), EC 4.2.3.4, 4.6.1.3
   (-)-3-dehydroquinate + phosphate <=> 7-phospho-2-dehydro-3-deoxy-D-arabino-heptonate  (intracellular)
   Genes: aroB

28. N-(5-Phospho-D-ribosyl)anthranilate:pyrophosphate phosphoribosyl-transferase (MNXR55047_i), EC 2.4.2.18
   anthranilate + 5-phosphoribosyl diphosphate <=> diphosphate(3-) + N-(5-phosphonato-beta-D-ribosyl)anthranilate  (intracellular)
   Genes: trpD

29. N-(5-Phospho-beta-D-ribosyl)anthranilate ketol-isomerase (MNXR4422_i), EC 5.3.1.24
   N-(5-phosphonato-beta-D-ribosyl)anthranilate <=> 1-(2-carboxylatophenylamino)-1-deoxy-D-ribulose 5-phosphate(3-)  (intracellular)
   Genes: trpF

30. 3-Dehydroquinate hydro-lyase (MNXR55233_i), EC 4.2.1.10
   H2O + 3-Dehydroshikimate <=> (-)-3-dehydroquinate  (intracellular)
   Genes: aroQ

31. 3-dehydroshikimate hydro-lyase (MNXR55234_i), EC 4.2.1.118
   3-Dehydroshikimate <=> H2O + 3,4-dihydroxybenzoate  (intracellular)
   Genes: asbF